Cardiolipin Biosynthesis CL(i-15:0/16:0/18:0/i-24:0) (SMP0315890, PW321555)

Organism: Mus musculus
Category: Metabolite Pathway / Metabolic
Propagated by homology from PW237693

Description
Cardiolipin (CL) is an important component of the inner mitochondrial membrane where it constitutes about 20% of the total lipid composition. It is essential for the optimal function of numerous enzymes that are involved in mitochondrial energy metabolism (Wikipedia). Cardiolipin biosynthesis occurs mainly in the mitochondria, but there also exists an alternative synthesis route for CDP-diacylglycerol that takes place in the endoplasmic reticulum. This second route may supplement this pathway. All membrane-localized enzymes are coloured dark green in the image. First, dihydroxyacetone phosphate (or glycerone phosphate) from glycolysis is used by the cytosolic enzyme glycerol-3-phosphate dehydrogenase [NAD(+)] to synthesize sn-glycerol 3-phosphate. Second, the mitochondrial outer membrane enzyme glycerol-3-phosphate acyltransferase esterifies an acyl-group to the sn-1 position of sn-glycerol 3-phosphate to form 1-acyl-sn-glycerol 3-phosphate (lysophosphatidic acid or LPA). Third, the enzyme 1-acyl-sn-glycerol-3-phosphate acyltransferase converts LPA into phosphatidic acid (PA or 1,2-diacyl-sn-glycerol 3-phosphate) by esterifying an acyl-group to the sn-2 position of the glycerol backbone. PA is then transferred to the inner mitochondrial membrane to continue cardiolipin synthesis. Fourth, magnesium-dependent phosphatidate cytidylyltransferase catalyzes the conversion of PA into CDP-diacylglycerol. Fifth, CDP-diacylglycerol--glycerol-3-phosphate 3-phosphatidyltransferase synthesizes phosphatidylglycerophosphate (PGP). Sixth, phosphatidylglycerophosphatase and protein-tyrosine phosphatase dephosphorylates PGP to form phosphatidylglycerol (PG). Last, cardiolipin synthase catalyzes the synthesis of cardiolipin by transferring a phosphatidyl group from a second CDP-diacylglycerol to PG. It requires a divalent metal cation cofactor.

Reactions among these elements
1. Dihydroxyacetone phosphate + NADH => Glycerol 3-phosphate + NAD; catalysed by Glycerol-3-phosphate dehydrogenase [NAD(+)], cytoplasmic (Gpd1)
2. Isopentadecanoyl-CoA + Glycerol 3-phosphate => Coenzyme A + LysoPA(i-15:0/0:0); catalysed by Glycerol-3-phosphate acyltransferase

Proteins
Glycerol-3-phosphate dehydrogenase [NAD(+)], cytoplasmic (Gpd1, P13707); Glycerol-3-phosphate dehydrogenase [NAD(+)], cytoplasmic (Gpd1, Q5DTS5); 1-Acyl-sn-glycerol-3-phosphate acyltransferase epsilon (Agpat5, Q9D1E8); 1-acyl-sn-glycerol-3-phosphate acyltransferase epsilon (Agpat5, Q8CGN6); Phosphatidate cytidylyltransferase 2 (Cds2, Q99L43); Phosphatidate cytidylyltransferase 2 (Cds2, Q6NSU1); CDP-diacylglycerol--glycerol-3-phosphate 3-phosphatidyltransferase, mitochondrial (Pgs1, Q8BHF7); CDP-diacylglycerol--glycerol-3-phosphate 3-phosphatidyltransferase, mitochondrial (Pgs1, Q8R4R7); Phosphatidylglycerophosphatase and protein-tyrosine phosphatase 1 (Ptpmt1, Q66GT5); Phosphatidylglycerophosphatase and protein-tyrosine phosphatase 1 (Ptpmt1, Q9D622); Glycerol-3-phosphate acyltransferase; Cardiolipin synthase

Genes in the diagram
Gpam, Crls1

Metabolites
Coenzyme A; Cytidine monophosphate; Cytidine triphosphate; Dihydroxyacetone phosphate; Glycerol 3-phosphate; Hydrogen Ion; Isopentadecanoyl-CoA; LysoPA(i-15:0/0:0); NAD; NADH; PA(i-15:0/16:0); PG(16:0/16:0); Phosphate; Pyrophosphate; Water

References
PMID 3027100, PMID 3755721, PMID 3015943, PMID 1721057, PMID 16682971, PMID 16141072